Methanothermobacter_A_sp_ (MetabioinfomicsLab/Sanguineti_2025_code): map00350
Organism: an organism or community that the file does not name
15 reactions and 7 genes.

reaction | equation | compartment | EC | gene rule | PMID
Acetaldehyde:NADP+ oxidoreductase | H2O + Acetaldehyde + NADP -> 2 H+ + Acetate + NADPH | cytosol | 1.2.1.4 | mca_mca_bin_63425_contig_75396_1886_3250 | -
3-aminopropanal:NAD+ oxidoreductase | 2 H+ + NADH + beta-Alanine <-> H2O + NAD + 3-Aminopropanal | cytosol | 1.2.1.19, 1.5.1.35 | mca_mca_bin_63425_contig_75396_1886_3250 | -
Phenylacetaldehyde:NAD+ oxidoreductase | H2O + NAD + alpha-Tolualdehyde <-> H+ + NADH + PACT | cytosol | 1.2.1.39 | mca_mca_bin_63425_contig_75396_1886_3250 | -
5-carboxymethyl-2-hydroxymuconic-semialdehyde:NAD+ oxidoreductase | H2O + NAD + 5-Carboxymethyl-2-hydroxymuconic semialdehyde <-> 2 H+ + NADH + 5-Carboxymethyl-2-hydroxymuconate | cytosol | 1.2.1.60 | mca_mca_bin_63425_contig_75396_1853_3250 | -
L-Aspartate:2-oxoglutarate aminotransferase | 2-Oxoglutarate + L-Aspartate <-> Oxaloacetate + L-Glutamate | cytosol | 2.6.1.1 | mca_mca_bin_63425_contig_180027_48_1082 | -
L-Phenylalanine:2-oxoglutarate aminotransferase | 2-Oxoglutarate + L-Phenylalanine <-> L-Glutamate + Phenylpyruvate | cytosol | 2.6.1.1 | mca_mca_bin_63425_contig_11474_1425_334 or mca_mca_bin_63425_contig_180027_48_1082 | -
L-Tyrosine:2-oxoglutarate aminotransferase | 2-Oxoglutarate + L-Tyrosine <-> L-Glutamate + p-hydroxyphenylpyruvate | cytosol | 2.6.1.1 | mca_mca_bin_63425_contig_11474_1425_334 or mca_mca_bin_63425_contig_180027_48_1082 | -
L-Cysteine:2-oxoglutarate aminotransferase | 2-Oxoglutarate + L-Cysteine <-> L-Glutamate + Mercaptopyruvate | cytosol | 2.6.1.1 | mca_mca_bin_63425_contig_180027_48_1082 | -
L-Cysteate:2-oxoglutarate aminotransferase | 2-Oxoglutarate + L-Cysteate <-> L-Glutamate + 3-Sulfopyruvate | cytosol | 2.6.1.1 | mca_mca_bin_63425_contig_180027_48_1082 | -
3-Sulfino-L-alanine:2-oxoglutarate aminotransferase | 2-Oxoglutarate + 3-Sulfinoalanine <-> L-Glutamate + 3-Sulfinopyruvate | cytosol | 2.6.1.1 | mca_mca_bin_63425_contig_180027_48_1082 | -
5-Amino-2-oxopentanoate:2-oxoglutarate aminotransferase | 2-Oxoglutarate + L-histidinol-phosphate <-> L-Glutamate + imidazole acetol-phosphate | cytosol | 2.6.1.9 | mca_mca_bin_63425_contig_11474_1416_334 | -
2-keto-4-methylthiobutyrate transamination | L-Glutamate + 4-methylthio 2-oxobutyrate <-> L-Methionine + 2-Oxoglutarate | cytosol | 2.6.1.57 | mca_mca_bin_63425_contig_11474_1425_334 or mca_mca_bin_63425_contig_180027_3_1082 | -
L-erythro-4-Hydroxyglutamate:2-oxoglutarate aminotransferase | 2-Oxoglutarate + (2S,4R)-2-amino-4-hydroxypentanedioate <-> L-Glutamate + (2R)-2-hydroxy-4-oxopentanedioate | cytosol | 2.6.1.1 | mca_mca_bin_63425_contig_180027_48_1082 | -
L-arogenate:2-oxoglutarate aminotransferase | Oxaloacetate + Pretyrosine <-> L-Aspartate + Prephenate | cytosol | 2.6.1.57 | mca_mca_bin_63425_contig_11474_1425_334 or mca_mca_bin_63425_contig_180027_3_1082 | -
L-Aspartic acid:oxygen oxidoreductase (deaminating) | H2O + O2 + L-Aspartate -> H2O2 + NH3 + Oxaloacetate | cytosol | 1.4.3.16 | mca_mca_bin_63425_contig_74482_1462_41 | -

Genes: mca_mca_bin_63425_contig_180027_48_1082, mca_mca_bin_63425_contig_74482_1462_41, mca_mca_bin_63425_contig_11474_1425_334, mca_mca_bin_63425_contig_75396_1886_3250, mca_mca_bin_63425_contig_180027_3_1082, mca_mca_bin_63425_contig_11474_1416_334, mca_mca_bin_63425_contig_75396_1853_3250